Organism: Salmonella enterica subsp. enterica serovar Gallinarum str. 287/91
Category: Metabolite Pathway / Metabolic
Propagated by homology from SMP0002056

Summary:
Diacetylchitobiose (also known as N,N'-diacetylchitobiose and chitobiose) is a sole source of carbon for E.coli. PTS system mannitol-specific EIICBA component facilitates the imports of diacetylchitobiose as well as the phosphorylation to diacetylchitobiose 6'-phosphate. Later on, diacetylchitobiose 6'-phosphate is hydrolyzed to N-monoacetylchitobiose 6'-phosphate, which also produce acetic acid. N-monoacetylchitobiose 6'-phosphate undergoes further hydrolyzation to form N-Acetyl-D-Glucosamine 6-Phosphate and glucosamine by monoacetylchitobiose-6-phosphate hydrolase.

Pathway: Chitobiose Degradation (SMP0470268)